Retinol metabolism in Shewanella baltica (strain OS223)
Subsystem of Path2Models BMID000000141996, a genome-scale metabolic model of Shewanella baltica (strain OS223). It holds 3 reactions and 2 genes.
The model assigns no subsystems; reactions are grouped by the KEGG pathway of their KEGG reaction, so a group may be only a fragment of its pathway. Arrows are two-way because the pipeline did not curate directions.

1. retinol:NAD+ oxidoreductase (MNXR4592_i), EC 1.1.1.1, 1.1.1.105
   H(+) + NADH(2-) + retinal <-> all-trans-retinol + NAD(+)  (intracellular)
   Genes: Sbal223_1940
   KEGG R02124

2. retinol: NADP+ oxidoreductase (MNXR4593_i), EC 1.1.1.-, 1.1.1.105, 1.1.1.300
   H(+) + retinal + NADPH <-> all-trans-retinol + NADP(+)  (intracellular)
   Genes: Sbal223_1940
   KEGG R08379

3. retinyl-palmitate palmitohydrolase (MNXR6164_i), EC 3.1.1.-, 3.1.1.1, 3.1.1.13, 3.1.1.21, 3.1.1.3, 3.1.1.64
   H2O + all-trans-retinyl palmitate <-> H(+) + palmitate + all-trans-retinol  (intracellular)
   Genes: MetaCyc_GJ6Y_1822_MONOMER
   KEGG R02368

Genes: Sbal223_1940, MetaCyc_GJ6Y_1822_MONOMER